A KEGG organism pathway
Organism: Anaplasma phagocytophilum Dog2 (Prokaryotes > Bacteria > Alphaproteobacteria > Anaplasma)
The steps and any description are KEGG's general ones. This genome's genes are matched to them by orthology.

Reaction sequence 1:
1. Acetyl-CoA + Oxaloacetate <=> Citrate. Citrate + CoA <=> Acetyl-CoA + H2O + Oxaloacetate (R00351, EC 2.3.3.1). Catalysed by citrate synthase: gltA (YYY_05765).
2. Citrate => Isocitrate. Citrate <=> cis-Aconitate + H2O (R01325, EC 4.2.1.3). Catalysed by aconitate hydratase: acnA (YYY_05195). Then: Isocitrate <=> cis-Aconitate + H2O (R01900, EC 4.2.1.3). Catalysed by aconitate hydratase: acnA. Alternatively: Citrate <=> Isocitrate (R01324, EC 4.2.1.3). Catalysed by aconitate hydratase: acnA.
3. Isocitrate => 2-Oxoglutarate. Isocitrate + NADP+ <=> Oxalosuccinate + NADPH + H+ (R01899, EC 1.1.1.42). Catalysed by isocitrate dehydrogenase: YYY_05455. Then: Oxalosuccinate <=> 2-Oxoglutarate + CO2 (R00268, EC 1.1.1.42). Catalysed by isocitrate dehydrogenase: YYY_05455. Alternatively: Isocitrate + NADP+ <=> 2-Oxoglutarate + CO2 + NADPH + H+ (R00267, EC 1.1.1.42). Catalysed by isocitrate dehydrogenase: YYY_05455.
4. 2-Oxoglutarate + Enzyme N6-(lipoyl)lysine => [Dihydrolipoyllysine-residue succinyltransferase] S-succinyldihydrolipoyllysine. 2-Oxoglutarate + Thiamin diphosphate <=> 3-Carboxy-1-hydroxypropyl-ThPP + CO2 (R00621, EC 1.2.4.2). Catalysed by 2-oxoglutarate dehydrogenase E1 component: sucA (YYY_03975). Then: 3-Carboxy-1-hydroxypropyl-ThPP + Enzyme N6-(lipoyl)lysine <=> [Dihydrolipoyllysine-residue succinyltransferase] S-succinyldihydrolipoyllysine + Thiamin diphosphate (R03316, EC 1.2.4.2). Catalysed by 2-oxoglutarate dehydrogenase E1 component: sucA. Alternatively: 2-Oxoglutarate + Enzyme N6-(lipoyl)lysine <=> [Dihydrolipoyllysine-residue succinyltransferase] S-succinyldihydrolipoyllysine + CO2 (R01700, EC 1.2.4.2). Catalysed by 2-oxoglutarate dehydrogenase E1 component: sucA.
5. [Dihydrolipoyllysine-residue succinyltransferase] S-succinyldihydrolipoyllysine => Succinyl-CoA + Enzyme N6-(dihydrolipoyl)lysine. Succinyl-CoA + Enzyme N6-(dihydrolipoyl)lysine <=> CoA + [Dihydrolipoyllysine-residue succinyltransferase] S-succinyldihydrolipoyllysine (R02570, EC 2.3.1.61). Catalysed by 2-oxoglutarate dehydrogenase E2 component (dihydrolipoamide succinyltransferase): YYY_05600.
6. Enzyme N6-(dihydrolipoyl)lysine => Enzyme N6-(lipoyl)lysine. Enzyme N6-(dihydrolipoyl)lysine + NAD+ <=> Enzyme N6-(lipoyl)lysine + NADH + H+ (R07618, EC 1.8.1.4). Catalysed by dihydrolipoyl dehydrogenase: YYY_00315, YYY_01935, YYY_04940.
7. Succinyl-CoA <=> Succinate. ATP + Succinate + CoA <=> ADP + Orthophosphate + Succinyl-CoA (R00405, EC 6.2.1.5). Catalysed by succinyl-CoA synthetase alpha subunit: YYY_04865; succinyl-CoA synthetase beta subunit: sucC (YYY_04860).
8. Succinate <=> Fumarate. Quinone + Succinate <=> Hydroquinone + Fumarate (R02164, EC 1.3.5.1). Catalysed by succinate dehydrogenase flavoprotein subunit: YYY_00770, YYY_00785; succinate dehydrogenase iron-sulfur subunit: sdhB (YYY_00775), sdhB (YYY_00790); succinate dehydrogenase cytochrome b subunit: YYY_04605; succinate dehydrogenase membrane anchor subunit: YYY_04600.
9. Fumarate <=> (S)-Malate. (S)-Malate <=> Fumarate + H2O (R01082, EC 4.2.1.2). Catalysed by fumarate hydratase, class II: fumC (YYY_01195).
10. (S)-Malate <=> Oxaloacetate. (S)-Malate + NAD+ <=> Oxaloacetate + NADH + H+ (R00342, EC 1.1.1.37). Catalysed by malate dehydrogenase: YYY_02995.

Reaction sequence 2:
1. D-Fructose 6-phosphate + D-Glyceraldehyde 3-phosphate <=> D-Erythrose 4-phosphate + D-Xylulose 5-phosphate (R01067, EC 2.2.1.1). Catalysed by transketolase: YYY_01290, YYY_01635.
2. D-Erythrose 4-phosphate + D-Fructose 6-phosphate <=> Sedoheptulose 7-phosphate + D-Glyceraldehyde 3-phosphate. Sedoheptulose 7-phosphate + D-Glyceraldehyde 3-phosphate <=> D-Erythrose 4-phosphate + D-Fructose 6-phosphate (R08575, EC 2.2.1.2). Catalysed by transaldolase: YYY_02430.
3. Sedoheptulose 7-phosphate + D-Glyceraldehyde 3-phosphate <=> D-Ribose 5-phosphate + D-Xylulose 5-phosphate (R01641, EC 2.2.1.1). Catalysed by transketolase: YYY_01290, YYY_01635.
4. D-Xylulose 5-phosphate <=> D-Ribulose 5-phosphate. D-Ribulose 5-phosphate <=> D-Xylulose 5-phosphate (R01529, EC 5.1.3.1). Catalysed by ribulose-phosphate 3-epimerase: YYY_00010.
5. D-Ribulose 5-phosphate <=> D-Ribose 5-phosphate. D-Ribose 5-phosphate <=> D-Ribulose 5-phosphate (R01056, EC 5.3.1.6). Catalysed by ribose 5-phosphate isomerase B: YYY_03060.

Reaction sequence 3:
1. (S)-Malate <=> Pyruvate + CO2. (S)-Malate + NADP+ <=> Pyruvate + CO2 + NADPH + H+ (R00216, EC 1.1.1.40). Catalysed by malate dehydrogenase (oxaloacetate-decarboxylating)(NADP+): YYY_00195.
2. Pyruvate => Phosphoenolpyruvate. ATP + Pyruvate + Orthophosphate <=> AMP + Phosphoenolpyruvate + Diphosphate (R00206, EC 2.7.9.1). Catalysed by pyruvate, orthophosphate dikinase: YYY_00900.

Reaction sequence 4 (genes listed for only part of it):
1. CO2 + D-Ribulose 1,5-bisphosphate => 3-Phospho-D-glycerate. Reaction R00024. No gene is listed for this step.
2. 3-Phospho-D-glycerate <=> 3-Phospho-D-glyceroyl phosphate. ATP + 3-Phospho-D-glycerate <=> ADP + 3-Phospho-D-glyceroyl phosphate (R01512, EC 2.7.2.3). Catalysed by phosphoglycerate kinase: YYY_06190.
3. 3-Phospho-D-glyceroyl phosphate <=> D-Glyceraldehyde 3-phosphate. D-Glyceraldehyde 3-phosphate + Orthophosphate + NAD+ <=> 3-Phospho-D-glyceroyl phosphate + NADH + H+ (R01061, EC 1.2.1.12). Catalysed by glyceraldehyde 3-phosphate dehydrogenase (phosphorylating): gapA (YYY_06330).
4. D-Glyceraldehyde 3-phosphate <=> Glycerone phosphate (R01015, EC 5.3.1.1). Catalysed by triosephosphate isomerase (TIM): YYY_02970.
5. D-Glyceraldehyde 3-phosphate + Glycerone phosphate <=> D-Fructose 1,6-bisphosphate. D-Fructose 1,6-bisphosphate <=> Glycerone phosphate + D-Glyceraldehyde 3-phosphate (R01068, EC 4.1.2.13). Catalysed by fructose-bisphosphate aldolase, class I: YYY_05890.
6. D-Fructose 1,6-bisphosphate => D-Fructose 6-phosphate. D-Fructose 1,6-bisphosphate + H2O <=> D-Fructose 6-phosphate + Orthophosphate (R00762, EC 3.1.3.11). Catalysed by fructose-1,6-bisphosphatase II: glpX (YYY_01075).
7. D-Fructose 6-phosphate + D-Glyceraldehyde 3-phosphate <=> D-Erythrose 4-phosphate + D-Xylulose 5-phosphate. Reaction R01067 (YYY_01290, YYY_01635), as in step 1 of reaction sequence 2.
8. D-Erythrose 4-phosphate + Glycerone phosphate => Sedoheptulose 1,7-bisphosphate. Sedoheptulose 1,7-bisphosphate <=> Glycerone phosphate + D-Erythrose 4-phosphate (R01829, EC 4.1.2.13). Catalysed by fructose-bisphosphate aldolase, class I: YYY_05890.
9. From the product of step 7: D-Erythrose 4-phosphate + D-Fructose 6-phosphate <=> Sedoheptulose 7-phosphate + D-Glyceraldehyde 3-phosphate. Reaction R08575 (YYY_02430), as in step 2 of reaction sequence 2.
10. From the product of step 8: Sedoheptulose 1,7-bisphosphate => Sedoheptulose 7-phosphate. Reaction R01845. No gene is listed for this step.
11. Sedoheptulose 7-phosphate + D-Glyceraldehyde 3-phosphate <=> D-Ribose 5-phosphate + D-Xylulose 5-phosphate. Reaction R01641 (YYY_01290, YYY_01635), as in step 3 of reaction sequence 2.
12. D-Ribose 5-phosphate <=> D-Ribulose 5-phosphate. Reaction R01056 (YYY_03060), as in step 5 of reaction sequence 2.
13. From the product of step 11: D-Xylulose 5-phosphate <=> D-Ribulose 5-phosphate. Reaction R01529 (YYY_00010), as in step 4 of reaction sequence 2.
14. D-Ribulose 5-phosphate => D-Ribulose 1,5-bisphosphate. Reaction R01523. No gene is listed for this step.

Reaction sequence 5 (genes listed for only part of it):
1. alpha-D-Glucose => alpha-D-Glucose 6-phosphate. Reaction R01786 or R02189 or R09085. No gene is listed for this step.
2. alpha-D-Glucose 6-phosphate <=> D-Fructose 6-phosphate. Reaction R13199. No gene is listed for this step.
3. D-Fructose 6-phosphate => D-Fructose 1,6-bisphosphate. Reaction R00756 or R05805. No gene is listed for this step.
4. D-Fructose 1,6-bisphosphate <=> Glycerone phosphate + D-Glyceraldehyde 3-phosphate. Reaction R01068 (YYY_05890), as in step 5 of reaction sequence 4.
5. Glycerone phosphate <=> D-Glyceraldehyde 3-phosphate. Reaction R01015 (YYY_02970), as in step 4 of reaction sequence 4.
6. D-Glyceraldehyde 3-phosphate <=> 3-Phospho-D-glyceroyl phosphate. Reaction R01061 (gapA), as in step 3 of reaction sequence 4.
7. 3-Phospho-D-glyceroyl phosphate <=> 3-Phospho-D-glycerate. Reaction R01512 (YYY_06190), as in step 2 of reaction sequence 4.
8. 3-Phospho-D-glycerate <=> 2-Phospho-D-glycerate. 2-Phospho-D-glycerate <=> 3-Phospho-D-glycerate (R01518, EC 5.4.2.12). Catalysed by 2,3-bisphosphoglycerate-independent phosphoglycerate mutase: YYY_01915.
9. 2-Phospho-D-glycerate <=> Phosphoenolpyruvate. 2-Phospho-D-glycerate <=> Phosphoenolpyruvate + H2O (R00658, EC 4.2.1.11). Catalysed by enolase 1/2/3: eno (YYY_03285).
10. Phosphoenolpyruvate => Pyruvate. Reaction R00200. No gene is listed for this step.

Further reactions:
  Propanoyl-CoA => (S)-Methylmalonyl-CoA. ATP + Propanoyl-CoA + HCO3- <=> ADP + Orthophosphate + (S)-Methylmalonyl-CoA (R01859, EC 6.4.1.3). Catalysed by propionyl-CoA carboxylase alpha subunit: YYY_01765; propionyl-CoA carboxylase beta subunit: YYY_02060.
  Glycine => L-Serine. 5,10-Methylenetetrahydrofolate + Glycine + H2O <=> Tetrahydrofolate + L-Serine (R00945, EC 2.1.2.1). Catalysed by glycine hydroxymethyltransferase: YYY_00755.
  Glycine => Ammonia. Glycine + Tetrahydrofolate + NAD+ <=> 5,10-Methylenetetrahydrofolate + Ammonia + CO2 + NADH + H+ (R01221, EC 1.4.1.27). Catalysed by dihydrolipoyl dehydrogenase: YYY_00315, YYY_01935, YYY_04940.
  10-Formyltetrahydrofolate => 5,10-Methenyltetrahydrofolate. 5,10-Methenyltetrahydrofolate + H2O <=> 10-Formyltetrahydrofolate + H+ (R01655, EC 3.5.4.9). Catalysed by methylenetetrahydrofolate dehydrogenase (NADP+) / methenyltetrahydrofolate cyclohydrolase: YYY_00855.
  5,10-Methenyltetrahydrofolate => 5,10-Methylenetetrahydrofolate. 5,10-Methylenetetrahydrofolate + NADP+ <=> 5,10-Methenyltetrahydrofolate + NADPH (R01220, EC 1.5.1.5). Catalysed by methylenetetrahydrofolate dehydrogenase (NADP+) / methenyltetrahydrofolate cyclohydrolase: YYY_00855.
  Dihydrolipoylprotein => Lipoylprotein. Dihydrolipoylprotein + NAD+ <=> Lipoylprotein + NADH + H+ (R03815, EC 1.8.1.4). Catalysed by dihydrolipoyl dehydrogenase: YYY_00315, YYY_01935, YYY_04940.
  D-Ribose 5-phosphate <=> 5-Phospho-alpha-D-ribose 1-diphosphate. ATP + D-Ribose 5-phosphate <=> AMP + 5-Phospho-alpha-D-ribose 1-diphosphate (R01049, EC 2.7.6.1). Catalysed by ribose-phosphate pyrophosphokinase: YYY_05170.
  (Z)-But-2-ene-1,2,3-tricarboxylate <=> (2S,3R)-3-Hydroxybutane-1,2,3-tricarboxylate. (2S,3R)-3-Hydroxybutane-1,2,3-tricarboxylate <=> (Z)-But-2-ene-1,2,3-tricarboxylate + H2O (R04425, EC 4.2.1.99). Catalysed by aconitate hydratase A / 2-methylisocitrate dehydratase: acnA.
  Pyruvate => Acetyl-CoA. Pyruvate + CoA + NAD+ <=> Acetyl-CoA + CO2 + NADH + H+ (R00209, EC 1.2.1.104). Catalysed by pyruvate dehydrogenase E1 component subunit alpha: YYY_00410; pyruvate dehydrogenase E1 component subunit beta: YYY_06125; dihydrolipoyl dehydrogenase: YYY_00315, YYY_01935, YYY_04940; pyruvate dehydrogenase E2 component (dihydrolipoyllysine-residue acetyltransferase): YYY_05885.
  2-Oxoglutarate => Succinyl-CoA. 2-Oxoglutarate + CoA + NAD+ <=> Succinyl-CoA + CO2 + NADH + H+ (R08549, EC 1.2.1.105). Catalysed by 2-oxoglutarate dehydrogenase E1 component: sucA; dihydrolipoyl dehydrogenase: YYY_00315, YYY_01935, YYY_04940; 2-oxoglutarate dehydrogenase E2 component (dihydrolipoamide succinyltransferase): YYY_05600.

This pathway is Carbon metabolism - Anaplasma phagocytophilum Dog2.
KEGG pathway apd01200
Class: Pathway map

Modules complete in this genome:
  Citrate cycle, first carbon oxidation, oxaloacetate => 2-oxoglutarate (M00010)
  Citrate cycle, second carbon oxidation, 2-oxoglutarate => oxaloacetate (M00011)
  PRPP biosynthesis, ribose-5P => PRPP (M00005)
  Pentose phosphate pathway, non-oxidative phase, fructose-6P => ribose-5P (M00007)
  Citrate cycle (TCA cycle, Krebs cycle) (M00009)
  Pyruvate oxidation, pyruvate => acetyl-CoA (M00307)
  CAM (Crassulacean acid metabolism), light (M00169)
